Inositol phosphate metabolism in an organism or community that the file does not name
Subsystem of SRR9275409.asm1 (Gibbons-Lab/2021_microbiome_course_data), a genome-scale metabolic model of an organism or community that the file does not name. It holds 3 reactions and 3 genes.
The model file names no subsystems; reactions are grouped by the subsystem or pathway that their identifiers have in BiGG, VMH, KEGG or MetaCyc, so a group may be only a fragment of its pathway.

1. Myo Inositol 1 phosphate synthase (MI1PS), EC 5.5.1.4
   D-Glucose 6-phosphate => 1D-myo-Inositol 1-phosphate  (cytosol)
   Genes: k141_80_24
   MetaNetX MNXR101571

2. 1D-myo-inositol-3-phosphate lyase (isomerizing) (MI3PS), EC 5.5.1.4
   D-Glucose 6-phosphate <=> 1D-myo-Inositol 3-phosphate  (cytosol)
   Genes: k141_80_24
   Rhea 10716, 10717; KEGG R07324; MetaNetX MNXR101575

3. 1D-myo-Inositol 3-phosphate phosphohydrolase (MI3PP), EC 3.1.3.25
   H2O + 1D-myo-Inositol 3-phosphate => Myo-Inositol + Phosphate  (cytosol)
   Genes: k141_133_25 or k141_33_94
   Rhea 30739, 30740; KEGG R01187; MetaNetX MNXR101574

Genes: k141_80_24, k141_133_25, k141_33_94